# O-Antigen repeat unit biosynthesis - Shewanella baltica BA175
KEGG pathway sbb00542
Organism: Shewanella baltica BA175 (Prokaryotes > Bacteria > other Gammaproteobacteria > Shewanella)
The steps and any description are KEGG's general ones. This genome's genes are matched to them by orthology.
Class: Metabolism > Glycan biosynthesis and metabolism

O-antigen is a repetitive glycan polymer synthesized as the most variable part in the lipopolysaccharide (LPS) biosynthesis (map00541). Structural diversity of O-antigen repeat units results from genetic diversity as summarized here for completely sequenced Escherichia coli genomes, many of which are for pathogenic strains.

Genes:
- Sbal175_1481: undecaprenyl-phosphate alpha-N-acetylglucosaminyl 1-phosphatetransferase [K02851; EC 2.7.8.33, 2.7.8.35]
